SRR9205905.asm1 (Gibbons-Lab/2021_microbiome_course_data): One carbon pool by folate
Organism: an organism or community that the file does not name
3 reactions and 4 genes.
The model file names no subsystems; reactions are grouped by the subsystem or pathway that their identifiers have in BiGG, VMH, KEGG or MetaCyc, so a group may be only a fragment of its pathway.

- 7,8-Dihydrofolate + H+ + Nicotinamide adenine dinucleotide - reduced -> Nicotinamide adenine dinucleotide + 5,6,7,8-Tetrahydrofolate in the cytosol. Dihydrofolate reductase (NAD+) (EC 1.5.1.3), encoded by k141_56_268.
- S Aminomethyldihydrolipoylprotein CH6NS2X + 5,6,7,8-Tetrahydrofolate -> Dihydrolipolprotein H2S2X + 5,10-Methylenetetrahydrofolate + Ammonium in the cytosol. Glycine cleavage complex (EC 2.1.2.10), encoded by k141_49_74 or (k141_49_74 and k141_8_29).
- N1-(5-Phospho-D-ribosyl)glycinamide + H2O + 5,10-Methenyltetrahydrofolate -> N2-Formyl-N1-(5-phospho-D-ribosyl)glycinamide + 2 H+ + 5,6,7,8-Tetrahydrofolate in the cytosol. FGFT_1, encoded by k141_32_57.

Genes: k141_56_268, k141_32_57, k141_49_74, k141_8_29